ectocyc (bioasp/meneco): mixed acid fermentation
Organism: an organism or community that the file does not name
7 reactions.
The model file names no subsystems; reactions are grouped by the subsystem or pathway that their identifiers have in BiGG, VMH, KEGG or MetaCyc, so a group may be only a fragment of its pathway.

- D-threo-isocitrate: C6H5O7 + NADP+: C21H25N7O17P3 ⇌ 2-oxoglutarate: C5H4O5 + CO2: CO2 + NADPH: C21H26N7O17P3 in the CCO-CYTOSOL. IDH (ambiguous), no gene assigned.
- (S)-malate: C4H4O5 + NAD+: C21H26N7O14P2 ⇌ H+: H + oxaloacetate: C4H2O5 + NADH: C21H27N7O14P2 in the CCO-CYTOSOL. (S)-malate:NAD+ oxidoreductase, no gene assigned.
- oxaloacetate: C4H2O5 + acetyl-CoA: C23H34N7O17P3S + H2O: H2O → H+: H + citrate: C6H5O7 + coenzyme A: C21H32N7O16P3S in the CCO-CYTOSOL. Citrate oxaloacetate-lyase ((pro-3S)-CH2COO- -> acetyl-CoA), no gene assigned.
- citrate: C6H5O7 → cis-aconitate: C6H3O6 + H2O: H2O in the CCO-CYTOSOL. citrate hydro-lyase, no gene assigned.
- cis-aconitate: C6H3O6 + H2O: H2O → D-threo-isocitrate: C6H5O7 in the CCO-CYTOSOL. 2-methylaconitate hydratase, no gene assigned.
- fumarate: C4H2O4 + H2O: H2O → (S)-malate: C4H4O5 in the CCO-CYTOSOL. (S)-Malate hydro-lyase, no gene assigned.
- phosphate: HO4P + oxaloacetate: C4H2O5 ⇌ phosphoenolpyruvate: C3H2O6P + bicarbonate: CHO3 in the CCO-CYTOSOL. PEP carboxylase, no gene assigned.